One subsystem of AGORA2 Enterococcus faecium TX0133B, a genome-scale metabolic model of Enterococcus faecium TX0133B, version 2.01: 8 reactions and 11 genes.

- N-Acetyl-D-galactosaminyl-1,4-beta-N-acetylneuraminyl-2,3-alpha-D- galactosyl-1,4-beta-D-glucosylceramide + H2O <-> N-acetylneuraminate + GA2 in the cytosol. N-Acetyl-D-galactosaminyl-(N-acetylneuraminyl)-D-galactosyl-D-glucosylceramide Hydrolase, encoded by HMPREF9526_RS05290 or HMPREF9526_RS08200 or HMPREF9526_RS11910 or WP_002287583.1 or HMPREF9526_RS11100 or HMPREF9526_RS00375.
- beta-D-Galactosyl-1,4-beta-D-glucosylceramide + N-acetylneuraminate <-> alpha-N-acetylneuraminosyl-(2->3)-beta-D-galactosyl-(1->4)-beta-D-glucosylceramide(1-) + H2O in the cytosol. (N-Acetylneuraminyl)-D-galactosyl-D-glucosylceramide hydrolase, encoded by HMPREF9526_RS00375 or HMPREF9526_RS08200 or HMPREF9526_RS05290 or HMPREF9526_RS11100 or HMPREF9526_RS11910 or WP_002287583.1.
- beta-D-Galactosyl-1,4-beta-D-glucosylceramide + H2O <-> D-Galactose + D-glucosyl-N-acylsphingosine in the cytosol. beta-D-Galactosyl-1,4-beta-D-glucosylceramide galactohydrolase, encoded by E6A31_RS07475.
- Digalactosylceramide + H2O <-> D-Galactose + D-galactosyl-N-acylsphingosine in the cytosol. Digalactosylceramide galactohydrolase, encoded by WP_002296814.1.
- beta-D-Galactosyl-1,4-beta-D-glucosylceramide + H2O <-> beta D-Galactose + D-glucosyl-N-acylsphingosine in the cytosol. beta-D-Galactosyl-1,4-beta-D-glucosylceramide galactohydrolase, encoded by E6A31_RS07475.
- H2O + sphingomyelin betaine -> choline phosphate(1-) + N-acylsphingosine + H+ in the cytosol. Sphingomyelin Phosphodiesterase (EC 3.1.4.12), encoded by WP_002297851.1 or HMPREF9526_RS10305.
- N-acetylneuraminosyl-D-galactosyl-N-acetyl-D-galactosaminyl-(N-acetylneuraminosyl)-D-galactosyl-D-glucosylceramide dianion + H2O -> N-acetylneuraminate + ganglioside GM1 in the cytosol. Sialidase, Cytosol (Neu2), encoded by HMPREF9526_RS05290 or HMPREF9526_RS08200 or WP_002287583.1 or HMPREF9526_RS11910 or HMPREF9526_RS11100 or HMPREF9526_RS00375.
- H+ + Palmitoyl-CoA (n-C16:0CoA) + L-serine -> (2S)-1-hydroxy-3-oxooctadecan-2-aminium + CO2 + CoA in the cytosol. Serine C-Palmitoyltransferase (EC 2.3.1.50), encoded by pflB.

Subsystem: Sphingolipid metabolism